# Cardiolipin Biosynthesis CL(i-13:0/i-13:0/i-17:0/a-25:0) (SMP0057409, PW058330)

Organism: Homo sapiens
Category: Disease

## Summary
Cardiolipin (CL) is an important component of the inner mitochondrial membrane where it constitutes about 20% of the total lipid composition. It is essential for the optimal function of numerous enzymes that are involved in mitochondrial energy metabolism. (Wikipedia) Cardiolipin biosynthesis occurs mainly in the mitochondria, but there also exists an alternative synthesis route for CDP-diacylglycerol that takes place in the endoplasmic reticulum. This second route may supplement this pathway. All membrane-localized enzymes are coloured dark green in the image. First, dihydroxyacetone phosphate (or glycerone phosphate) from glycolysis is used by the cytosolic enzyme glycerol-3-phosphate dehydrogenase [NAD(+)] to synthesize sn-glycerol 3-phosphate. Second, the mitochondrial outer membrane enzyme glycerol-3-phosphate acyltransferase esterifies an acyl-group to the sn-1 position of sn-glycerol 3-phosphate to form 1-acyl-sn-glycerol 3-phosphate (lysophosphatidic acid or LPA). Third, the enzyme 1-acyl-sn-glycerol-3-phosphate acyltransferase converts LPA into phosphatidic acid (PA or 1,2-diacyl-sn-glycerol 3-phosphate) by esterifying an acyl-group to the sn-2 position of the glycerol backbone. PA is then transferred to the inner mitochondrial membrane to continue cardiolipin synthesis. Fourth, magnesium-dependent phosphatidate cytidylyltransferase catalyzes the conversion of PA into CDP-diacylglycerol. Fifth, CDP-diacylglycerol--glycerol-3-phosphate 3-phosphatidyltransferase synthesizes phosphatidylglycerophosphate (PGP). Sixth, phosphatidylglycerophosphatase and protein-tyrosine phosphatase dephosphorylates PGP to form phosphatidylglycerol (PG). Last, cardiolipin synthase catalyzes the synthesis of cardiolipin by transferring a phosphatidyl group from a second CDP-diacylglycerol to PG. It requires a divalent metal cation cofactor. Newly synthesized cardiolipins undergo remodeling, a process carried out by the enzyme tafazzin. A mutated tafazzin gene disrupts this post-synthetic remodeling and causes Barth syndrome (BTHS), an X-linked human disease (PMID: 16973164). BTHS patients seem to lack acyl specificity and consequently, many potential cardiolipin species can exist (PMID: 16226238).

## Reactions and transport
1. NADH + Dihydroxyacetone phosphate + Hydrogen Ion => NAD + Glycerol 3-phosphate; catalyst: Glycerol-3-phosphate dehydrogenase [NAD(+)], cytoplasmic (GPD1)
2. Isotridecanoyl-CoA + Glycerol 3-phosphate => Coenzyme A + LPA(i-13:0/0:0); catalyst: Glycerol-3-phosphate acyltransferase 1, mitochondrial (GPAM)
3. LPA(i-13:0/0:0) + Isotridecanoyl-CoA => Coenzyme A + PA(i-13:0/i-13:0); catalyst: 1-acyl-sn-glycerol-3-phosphate acyltransferase epsilon (AGPAT5)
4. Cytidine triphosphate + PA(i-13:0/i-13:0) => CDP-DG(i-13:0/i-13:0) + Pyrophosphate; catalyst: Phosphatidate cytidylyltransferase 2 (CDS2); EC 2.7.7.41
5. CDP-DG(i-13:0/i-13:0) + Glycerol 3-phosphate => Cytidine monophosphate + PGP(i-13:0/i-13:0); catalyst: CDP-diacylglycerol--glycerol-3-phosphate 3-phosphatidyltransferase, mitochondrial (PGS1); EC 2.7.8.5
6. Water + PGP(i-13:0/i-13:0) => Phosphate + PG(i-13:0/i-13:0); catalyst: Phosphatidylglycerophosphatase and protein-tyrosine phosphatase 1 (PTPMT1)
7. CDP-DG(i-17:0/a-25:0) + PG(i-13:0/i-13:0) => Cytidine monophosphate + CL(i-13:0/i-13:0/i-17:0/a-25:0); catalyst: Cardiolipin synthase (CRLS1)

## Linked pathways
Glycolysis via Dihydroxyacetone phosphate

## Proteins
Phosphatidate cytidylyltransferase 2 (CDS2, O95674); Cardiolipin synthase (CRLS1, Q9UJA2); CDP-diacylglycerol--glycerol-3-phosphate 3-phosphatidyltransferase, mitochondrial (PGS1, Q32NB8); Glycerol-3-phosphate acyltransferase 1, mitochondrial (GPAM, Q9HCL2); Glycerol-3-phosphate dehydrogenase [NAD(+)], cytoplasmic (GPD1, P21695); Phosphatidylglycerophosphatase and protein-tyrosine phosphatase 1 (PTPMT1, Q8WUK0); 1-acyl-sn-glycerol-3-phosphate acyltransferase epsilon (AGPAT5, Q9NUQ2)

## Metabolites
CDP-DG(i-13:0/i-13:0); CDP-DG(i-17:0/a-25:0); CL(i-13:0/i-13:0/i-17:0/a-25:0); Coenzyme A; Cytidine monophosphate; Cytidine triphosphate; Dihydroxyacetone phosphate; Glycerol 3-phosphate; Hydrogen Ion; Isotridecanoyl-CoA; LPA(i-13:0/0:0); NAD; NADH; PA(i-13:0/i-13:0); PG(i-13:0/i-13:0); PGP(i-13:0/i-13:0); Phosphate; Pyrophosphate; Water

## References
PMID 16678169, PMID 21173190, PMID 22409430, PMID 18238778, PMID 16460752, PMID 24549054, PMID 7772607, PMID 14702039, PMID 17974005